A KEGG organism pathway
Organism: Brucella sp. JSBI001 (Prokaryotes > Bacteria > Alphaproteobacteria > Brucella)
Genes are placed on KEGG's reference pathway by orthology. The organism may not use every step.
Only part of this genome's gene assignments is listed here.

Genes:
- ligA (LJ361_17535): DNA ligase (NAD+) [K01972; EC 6.5.1.2]
- polA (LJ361_00710): DNA polymerase I [K02335; EC 2.7.7.7]
- uvrA (LJ361_05910): excinuclease ABC subunit A [K03701]
- uvrB (LJ361_18040): excinuclease ABC subunit B [K03702]
- uvrC (LJ361_03700): excinuclease ABC subunit C [K03703]
- mfd (LJ361_15265): transcription-repair coupling factor (superfamily II helicase) [K03723; EC 5.6.2.4]

The pathway described above: Nucleotide excision repair - Brucella sp. JSBI001
KEGG pathway bruc03420
Class: Genetic Information Processing > Replication and repair
